Biosynthesis of nucleotide sugars - Stutzerimonas stutzeri RCH2
KEGG pathway psh01250
Organism: Stutzerimonas stutzeri RCH2 (Prokaryotes > Bacteria > other Gammaproteobacteria > Stutzerimonas)
Genes are placed on KEGG's reference pathway by orthology. The organism may not use every step.
Class: Pathway map

UDP-MurNAc biosynthesis, Fru-6P => UDP-MurNAc (module M00995, complete in this genome):
1) D-Fructose 6-phosphate => D-Glucosamine 6-phosphate. L-Glutamine + D-Fructose 6-phosphate <=> L-Glutamate + D-Glucosamine 6-phosphate (R00768, EC 2.6.1.16). Catalysed by glutamine---fructose-6-phosphate transaminase (isomerizing): Psest_4349.
2) D-Glucosamine 6-phosphate => alpha-D-Glucosamine 1-phosphate. alpha-D-Glucosamine 1-phosphate <=> D-Glucosamine 6-phosphate (R02060, EC 5.4.2.10). Catalysed by phosphoglucosamine mutase: Psest_0974.
3) alpha-D-Glucosamine 1-phosphate => N-Acetyl-alpha-D-glucosamine 1-phosphate. Acetyl-CoA + alpha-D-Glucosamine 1-phosphate <=> CoA + N-Acetyl-alpha-D-glucosamine 1-phosphate (R05332, EC 2.3.1.157). Catalysed by bifunctional UDP-N-acetylglucosamine pyrophosphorylase / glucosamine-1-phosphate N-acetyltransferase: Psest_4352.
4) N-Acetyl-alpha-D-glucosamine 1-phosphate => UDP-N-acetyl-alpha-D-glucosamine. UTP + N-Acetyl-alpha-D-glucosamine 1-phosphate <=> Diphosphate + UDP-N-acetyl-alpha-D-glucosamine (R00416, EC 2.7.7.23). Catalysed by bifunctional UDP-N-acetylglucosamine pyrophosphorylase / glucosamine-1-phosphate N-acetyltransferase: Psest_4352.
5) UDP-N-acetyl-alpha-D-glucosamine => UDP-N-acetyl-3-(1-carboxyvinyl)-D-glucosamine. Phosphoenolpyruvate + UDP-N-acetyl-alpha-D-glucosamine <=> UDP-N-acetyl-3-(1-carboxyvinyl)-D-glucosamine + Orthophosphate (R00660, EC 2.5.1.7). Catalysed by UDP-N-acetylglucosamine 1-carboxyvinyltransferase: Psest_3300.
6) UDP-N-acetyl-3-(1-carboxyvinyl)-D-glucosamine => UDP-N-acetylmuramate. UDP-N-acetylmuramate + NAD+ <=> UDP-N-acetyl-3-(1-carboxyvinyl)-D-glucosamine + NADH + H+ (R03191, EC 1.3.1.98). Catalysed by UDP-N-acetylmuramate dehydrogenase: Psest_1678. Alternatively: UDP-N-acetylmuramate + NADP+ <=> UDP-N-acetyl-3-(1-carboxyvinyl)-D-glucosamine + NADPH + H+ (R03192, EC 1.3.1.98). Catalysed by UDP-N-acetylmuramate dehydrogenase: Psest_1678.

CMP-KDO biosynthesis, ribulose-5P => CMP-KDO (module M00063, complete in this genome):
1) D-Ribulose 5-phosphate => D-Arabinose 5-phosphate. D-Arabinose 5-phosphate <=> D-Ribulose 5-phosphate (R01530, EC 5.3.1.13). Catalysed by arabinose-5-phosphate isomerase: Psest_3308.
2) D-Arabinose 5-phosphate => 3-Deoxy-D-manno-octulosonate 8-phosphate. 3-Deoxy-D-manno-octulosonate 8-phosphate + Orthophosphate <=> Phosphoenolpyruvate + D-Arabinose 5-phosphate + H2O (R03254, EC 2.5.1.55). Catalysed by 2-dehydro-3-deoxyphosphooctonate aldolase (KDO 8-P synthase): Psest_2823.
3) 3-Deoxy-D-manno-octulosonate 8-phosphate => 3-Deoxy-D-manno-octulosonate. 3-Deoxy-D-manno-octulosonate 8-phosphate + H2O <=> 3-Deoxy-D-manno-octulosonate + Orthophosphate (R03350, EC 3.1.3.45). Catalysed by 3-deoxy-D-manno-octulosonate 8-phosphate phosphatase (KDO 8-P phosphatase): Psest_3309.
4) 3-Deoxy-D-manno-octulosonate => CMP-3-deoxy-D-manno-octulosonate. CTP + 3-Deoxy-D-manno-octulosonate <=> Diphosphate + CMP-3-deoxy-D-manno-octulosonate (R03351, EC 2.7.7.38). Catalysed by 3-deoxy-manno-octulosonate cytidylyltransferase (CMP-KDO synthetase): Psest_1676.

dTDP-L-Rha biosynthesis, Glc-1P => dTDP-L-Rha (module M00793, complete in this genome):
1) D-Glucose 1-phosphate => dTDP-glucose. dTTP + D-Glucose 1-phosphate <=> Diphosphate + dTDP-glucose (R02328, EC 2.7.7.24). Catalysed by glucose-1-phosphate thymidylyltransferase: Psest_4263.
2) dTDP-glucose => dTDP-4-oxo-6-deoxy-D-glucose. dTDP-glucose <=> dTDP-4-oxo-6-deoxy-D-glucose + H2O (R06513, EC 4.2.1.46). Catalysed by dTDP-glucose 4,6-dehydratase: Psest_4262.
3) dTDP-4-oxo-6-deoxy-D-glucose <=> dTDP-4-dehydro-beta-L-rhamnose (R06514, EC 5.1.3.13). Catalysed by dTDP-4-dehydrorhamnose 3,5-epimerase: Psest_4264.
4) dTDP-4-dehydro-beta-L-rhamnose => dTDP-L-rhamnose. dTDP-L-rhamnose + NADP+ <=> dTDP-4-dehydro-beta-L-rhamnose + NADPH + H+ (R02777, EC 1.1.1.133). Catalysed by dTDP-4-dehydrorhamnose reductase: Psest_1006, Psest_3573, Psest_4265.

UDP-MurNAc biosynthesis, anhMurNAc => UDP-MurNAc (module M00996, complete in this genome):
1) 1,6-Anhydro-N-acetyl-beta-muramate => N-Acetylmuramic acid 6-phosphate. ATP + 1,6-Anhydro-N-acetyl-beta-muramate + H2O <=> ADP + N-Acetylmuramic acid 6-phosphate (R12755, EC 2.7.1.170). Catalysed by anhydro-N-acetylmuramic acid kinase: Psest_3637.
2) N-Acetylmuramic acid 6-phosphate => N-Acetylmuramate. N-Acetylmuramic acid 6-phosphate + H2O <=> N-Acetylmuramate + Orthophosphate (R11785, EC 3.1.3.105). Catalysed by N-acetyl-D-muramate 6-phosphate phosphatase: Psest_2001.
3) N-Acetylmuramate => N-Acetylmuramic acid alpha-1-phosphate. N-Acetylmuramate + ATP <=> N-Acetylmuramic acid alpha-1-phosphate + ADP (R11024, EC 2.7.1.221). Catalysed by N-acetylmuramate 1-kinase: Psest_3664.
4) N-Acetylmuramic acid alpha-1-phosphate => UDP-N-acetylmuramate. N-Acetylmuramic acid alpha-1-phosphate + UTP <=> UDP-N-acetylmuramate + Diphosphate (R11025, EC 2.7.7.99). Catalysed by N-acetyl-alpha-D-muramate 1-phosphate uridylyltransferase: Psest_3663.

UDP-Glc biosynthesis, Glc => UDP-Glc (module M00549, complete in this genome):
1) alpha-D-Glucose => alpha-D-Glucose 6-phosphate. ATP + alpha-D-Glucose <=> ADP + alpha-D-Glucose 6-phosphate (R01786, EC 2.7.1.2). Catalysed by glucokinase: Psest_0850, Psest_1893.
2) alpha-D-Glucose 6-phosphate => D-Glucose 1-phosphate. D-Glucose 1-phosphate <=> alpha-D-Glucose 6-phosphate (R00959, EC 5.4.2.2). Catalysed by phosphoglucomutase: Psest_0039; phosphomannomutase / phosphoglucomutase: Psest_3806.
3) D-Glucose 1-phosphate => UDP-glucose. UTP + D-Glucose 1-phosphate <=> Diphosphate + UDP-glucose (R00289, EC 2.7.7.9). Catalysed by UTP--glucose-1-phosphate uridylyltransferase: Psest_2232.

UDP-QuiNAc biosynthesis, UDP-GlcNAc => UDP-QuiNAc (module M01009, complete in this genome):
1) UDP-N-acetyl-alpha-D-glucosamine => UDP-2-acetamido-4-dehydro-2,6-dideoxyglucose. UDP-N-acetyl-alpha-D-glucosamine <=> UDP-2-acetamido-4-dehydro-2,6-dideoxyglucose + H2O (R10266, EC 4.2.1.135). Catalysed by UDP-N-acetylglucosamine 4,6-dehydratase: Psest_1825.
2) UDP-2-acetamido-4-dehydro-2,6-dideoxyglucose => UDP-2-acetamido-2,6-dideoxy-alpha-D-glucose. UDP-2-acetamido-4-dehydro-2,6-dideoxyglucose + NADPH + H+ <=> UDP-2-acetamido-2,6-dideoxy-alpha-D-glucose + NADP+ (R12556, EC 1.1.1.426). Catalysed by UDP-N-acetyl-alpha-D-quinovosamine dehydrogenase: Psest_1823. Alternatively: UDP-2-acetamido-4-dehydro-2,6-dideoxyglucose + NADH + H+ <=> UDP-2-acetamido-2,6-dideoxy-alpha-D-glucose + NAD+ (R12760, EC 1.1.1.426). Catalysed by UDP-N-acetyl-alpha-D-quinovosamine dehydrogenase: Psest_1823.

GDP-Man biosynthesis, Fru-6P => GDP-Man (module M01000, complete in this genome):
1) D-Fructose 6-phosphate <=> D-Mannose 6-phosphate. D-Mannose 6-phosphate <=> D-Fructose 6-phosphate (R00772, EC 5.3.1.8). Catalysed by mannose-1-phosphate guanylyltransferase / mannose-6-phosphate isomerase: Psest_3174.
2) D-Mannose 6-phosphate <=> D-Mannose 1-phosphate (R01818, EC 5.4.2.8). Catalysed by phosphomannomutase / phosphoglucomutase: Psest_3806.
3) D-Mannose 1-phosphate => GDP-mannose. GTP + D-Mannose 1-phosphate <=> Diphosphate + GDP-mannose (R00885, EC 2.7.7.13). Catalysed by mannose-1-phosphate guanylyltransferase: Psest_1821; mannose-1-phosphate guanylyltransferase / mannose-6-phosphate isomerase: Psest_3174.

GDP-L-Fuc biosynthesis, GDP-Man => GDP-L-Fuc (module M01016, complete in this genome):
1) GDP-mannose => GDP-4-dehydro-6-deoxy-D-mannose. GDP-mannose <=> GDP-4-dehydro-6-deoxy-D-mannose + H2O (R00888, EC 4.2.1.47). Catalysed by GDPmannose 4,6-dehydratase: Psest_1818.
2) GDP-4-dehydro-6-deoxy-D-mannose => GDP-L-fucose. GDP-L-fucose + NADP+ <=> GDP-4-dehydro-6-deoxy-D-mannose + NADPH + H+ (R05692, EC 1.1.1.271). Catalysed by GDP-L-fucose synthase: Psest_1819.

UDP-Galf biosynthesis, UDP-Glc => UDP-Galf (module M01004, complete in this genome):
1) UDP-glucose <=> UDP-alpha-D-galactose (R00291, EC 5.1.3.2). Catalysed by UDP-glucose 4-epimerase: Psest_0069, Psest_3572.
2) UDP-alpha-D-galactose <=> UDP-alpha-D-galactofuranose (R00505, EC 5.4.99.9). Catalysed by UDP-galactopyranose mutase: Psest_0071.

ADP-LDmanHep biosynthesis, sedoheptulose-7P => ADP-LDmanHep (module M00064, partly present):
1) Sedoheptulose 7-phosphate <=> D-glycero-beta-D-manno-Heptose 7-phosphate (R05645, EC 5.3.1.28). Catalysed by D-sedoheptulose 7-phosphate isomerase: Psest_3273.
2) D-glycero-beta-D-manno-Heptose 7-phosphate => D-glycero-beta-D-manno-Heptose 1,7-bisphosphate. ATP + D-glycero-beta-D-manno-Heptose 7-phosphate <=> ADP + D-glycero-beta-D-manno-Heptose 1,7-bisphosphate (R05646, EC 2.7.1.167). Catalysed by D-beta-D-heptose 7-phosphate kinase / D-beta-D-heptose 1-phosphate adenosyltransferase: Psest_0470.
3) D-glycero-beta-D-manno-Heptose 1,7-bisphosphate => D-glycero-beta-D-manno-Heptose 1-phosphate. D-glycero-beta-D-manno-Heptose 1,7-bisphosphate + H2O <=> D-glycero-beta-D-manno-Heptose 1-phosphate + Orthophosphate (R05647, EC 3.1.3.82). Catalysed by D-glycero-D-manno-heptose 1,7-bisphosphate phosphatase: Psest_0009.
4) D-glycero-beta-D-manno-Heptose 1-phosphate => ADP-D-glycero-beta-D-manno-heptose. ATP + D-glycero-beta-D-manno-Heptose 1-phosphate <=> Diphosphate + ADP-D-glycero-beta-D-manno-heptose (R05644, EC 2.7.7.70). Catalysed by D-beta-D-heptose 7-phosphate kinase / D-beta-D-heptose 1-phosphate adenosyltransferase: Psest_0470.
5) ADP-D-glycero-beta-D-manno-heptose => ADP-L-glycero-beta-D-manno-heptose. Reaction R05176. No gene is listed for this step.

CMP-Pse5Ac7Ac biosynthesis, UDP-GlcNAc => CMP-Pse5Ac7Ac (module M01007, partly present):
1) UDP-N-acetyl-alpha-D-glucosamine => UDP-2-acetamido-2,6-dideoxy-beta-L-arabino-hexos-4-ulose. UDP-N-acetyl-alpha-D-glucosamine <=> UDP-2-acetamido-2,6-dideoxy-beta-L-arabino-hexos-4-ulose + H2O (R09697, EC 4.2.1.115). Catalysed by UDP-N-acetylglucosamine 4,6-dehydratase: Psest_1810.
2) UDP-2-acetamido-2,6-dideoxy-beta-L-arabino-hexos-4-ulose => UDP-4-amino-4,6-dideoxy-N-acetyl-beta-L-altrosamine. Reaction R09825. No gene is listed for this step.
3) UDP-4-amino-4,6-dideoxy-N-acetyl-beta-L-altrosamine => UDP-2,4-bis(acetamido)-2,4,6-trideoxy-beta-L-altropyranose. Reaction R09842. No gene is listed for this step.
4) UDP-2,4-bis(acetamido)-2,4,6-trideoxy-beta-L-altropyranose => 2,4-Bis(acetamido)-2,4,6-trideoxy-beta-L-altropyranose. UDP-2,4-bis(acetamido)-2,4,6-trideoxy-beta-L-altropyranose + H2O <=> 2,4-Bis(acetamido)-2,4,6-trideoxy-beta-L-altropyranose + UDP (R09834, EC 3.6.1.57). Catalysed by UDP-2,4-diacetamido-2,4,6-trideoxy-beta-L-altropyranose hydrolase: Psest_1813.
5) 2,4-Bis(acetamido)-2,4,6-trideoxy-beta-L-altropyranose => Pseudaminic acid. Reaction R09841. No gene is listed for this step.
6) Pseudaminic acid => CMP-pseudaminic acid. Pseudaminic acid + CTP <=> CMP-pseudaminic acid + Diphosphate (R09843, EC 2.7.7.81). Catalysed by pseudaminic acid cytidylyltransferase: Psest_1812.

GDP-DDmanHep biosynthesis, sedoheptulose-7P => GDP-DDmanHep (module M01028, partly present):
1) Sedoheptulose 7-phosphate <=> D-glycero-alpha-D-manno-Heptose 7-phosphate (R09769, EC 5.3.1.28). Catalysed by D-sedoheptulose 7-phosphate isomerase: Psest_3273.
2) D-glycero-alpha-D-manno-Heptose 7-phosphate => D-glycero-alpha-D-manno-Heptose 1,7-bisphosphate. Reaction R09770. No gene is listed for this step.
3) D-glycero-alpha-D-manno-Heptose 1,7-bisphosphate => D-glycero-alpha-D-manno-Heptose 1-phosphate. D-glycero-alpha-D-manno-Heptose 1,7-bisphosphate + H2O <=> D-glycero-alpha-D-manno-Heptose 1-phosphate + Orthophosphate (R09771, EC 3.1.3.83). Catalysed by D-glycero-D-manno-heptose 1,7-bisphosphate phosphatase: Psest_0009.
4) D-glycero-alpha-D-manno-Heptose 1-phosphate => GDP-D-glycero-alpha-D-manno-heptose. Reaction R09772. No gene is listed for this step.

Further reactions:
- CDP-4-dehydro-6-deoxy-D-glucose => CDP-4-dehydro-3,6-dideoxy-D-glucose. CDP-4-dehydro-3,6-dideoxy-D-glucose + NAD+ + H2O <=> CDP-4-dehydro-6-deoxy-D-glucose + NADH + H+ (R03391, EC 1.17.1.1). Catalysed by CDP-4-dehydro-6-deoxyglucose reductase, E3: Psest_3727.
- CDP-4-dehydro-6-deoxy-D-glucose => CDP-4-dehydro-3,6-dideoxy-D-glucose. CDP-4-dehydro-3,6-dideoxy-D-glucose + NADP+ + H2O <=> CDP-4-dehydro-6-deoxy-D-glucose + NADPH + H+ (R03392, EC 1.17.1.1). Catalysed by CDP-4-dehydro-6-deoxyglucose reductase, E3: Psest_3727.
- UDP-N-acetyl-alpha-D-glucosamine <=> UDP-N-acetyl-D-mannosamine (R00420, EC 5.1.3.14). Catalysed by UDP-N-acetylglucosamine 2-epimerase (non-hydrolysing): Psest_0249.
- alpha-D-Glucose 6-phosphate <=> D-Fructose 6-phosphate (R13199, EC 5.3.1.9). Catalysed by glucose-6-phosphate isomerase: Psest_0993.
- UDP-L-arabinose <=> UDP-L-arabinofuranose (R09009, EC 5.4.99.9). Catalysed by UDP-galactopyranose mutase: Psest_0071.
- N-Acetyl-D-glucosamine => N-Acetyl-alpha-D-glucosamine 1-phosphate. N-Acetyl-D-glucosamine + ATP <=> N-Acetyl-alpha-D-glucosamine 1-phosphate + ADP (R08968, EC 2.7.1.162, 2.7.1.-). Catalysed by N-acetylmuramate 1-kinase: Psest_3664.

Modules complete in this genome:
- CMP-KDO biosynthesis, ribulose-5P => CMP-KDO (M00063)
- UDP-Glc biosynthesis, Glc => UDP-Glc (M00549)
- dTDP-L-Rha biosynthesis, Glc-1P => dTDP-L-Rha (M00793)
- UDP-GlcNAc biosynthesis, prokaryotes, Fru-6P => UDP-GlcNAc (M00909)
- UDP-MurNAc biosynthesis, Fru-6P => UDP-MurNAc (M00995)
- GDP-L-Fuc biosynthesis, GDP-Man => GDP-L-Fuc (M01016)
- UDP-QuiNAc biosynthesis, UDP-GlcNAc => UDP-QuiNAc (M01009)
- UDP-MurNAc biosynthesis, anhMurNAc => UDP-MurNAc (M00996)
- UDP-Galf biosynthesis, UDP-Glc => UDP-Galf (M01004)
- GDP-Man biosynthesis, Fru-6P => GDP-Man (M01000)
